One subsystem of The Consensus Genome-Scale Metabolic Model of Yeast (SysBioChalmers/overflow), a genome-scale metabolic model of an organism or community that the file does not name: 35 reactions and 13 genes.

- acetyl-CoA + ATP + bicarbonate -> ADP + H+ + malonyl-CoA + phosphate in the mitochondrion. acetyl-Coa carboxylase (EC 6.3.4.14, 6.4.1.2), encoded by COBRAProtein692 [HFA1]. PMID 14761959.
- malonyl-CoA + ACP1 <-> carboxyacetyl-ACP + CoA in the mitochondrion. malonyl-CoA-ACP transacylase (EC 2.3.1.39), encoded by COBRAProtein551 [ACP1] and COBRAProtein819 [MCT1]. PMID 15387819.
- acetyl-ACP + carboxyacetyl-ACP + H+ -> CO2 + ACP1 + acetoacetyl-ACP in the mitochondrion. B-ketoacyl-ACP synthase (acetoacetyl-ACP) (EC 2.3.1.41), encoded by COBRAProtein269 [CEM1] and COBRAProtein551 [ACP1]. PMID 8412701.
- H+ + NADPH + acetoacetyl-ACP -> NADP(+) + 3-hydroxybutanoyl-ACP in the mitochondrion. 3-oxoacyl-ACP reductase (3-hydroxybutanoyl-ACP) (EC 1.1.1.100), encoded by COBRAProtein528 [OAR1]. PMID 9388293.
- carboxyacetyl-ACP + H+ + butanoyl-ACP -> CO2 + ACP1 + 3-oxo-hexanoyl-ACP in the mitochondrion. B-ketoacyl-ACP synthase (3-oxo-hexanoyl-ACP) (EC 2.3.1.41), encoded by COBRAProtein269 [CEM1] and COBRAProtein551 [ACP1]. PMID 8412701.
- H+ + NADPH + 3-oxo-hexanoyl-ACP -> NADP(+) + 3-hydroxyhexanoyl-ACP in the mitochondrion. 3-oxoacyl-ACP reductase (3-hydroxyhexanoyl-ACP) (EC 1.1.1.100), encoded by COBRAProtein528 [OAR1]. PMID 9388293.
- carboxyacetyl-ACP + H+ + hexanoyl-ACP -> CO2 + ACP1 + 3-oxo-octanoyl-ACP in the mitochondrion. B-ketoacyl-ACP synthase (3-oxo-octanoyl-ACP) (EC 2.3.1.41), encoded by COBRAProtein269 [CEM1] and COBRAProtein551 [ACP1]. PMID 8412701.
- H+ + NADPH + 3-oxo-octanoyl-ACP -> NADP(+) + 3-hydroxyoctanoyl-ACP in the mitochondrion. 3-oxoacyl-ACP reductase (3-hydroxyoctanoyl-ACP) (EC 1.1.1.100), encoded by COBRAProtein528 [OAR1]. PMID 9388293.
- acetyl-CoA + ATP + bicarbonate -> ADP + H+ + malonyl-CoA + phosphate in the cytoplasm. acetyl-CoA carboxylase, reaction (EC 6.3.4.14), encoded by COBRAProtein142 [BPL1] and COBRAProtein752 [ACC1].
- acetyl-CoA + 21 H+ + 7 malonyl-CoA + 14 NADPH -> 7 CO2 + 7 CoA + 7 H2O + 14 NADP(+) + palmitoyl-CoA in the cytoplasm. fatty-acyl-CoA synthase (n-C16:0CoA) (EC 2.3.1.86), encoded by COBRAProtein548 [FAS1] and COBRAProtein870 [FAS2]. PMID 22345606.
- acetyl-CoA + 24 H+ + 8 malonyl-CoA + 16 NADPH -> 8 CO2 + 8 CoA + 8 H2O + 16 NADP(+) + stearoyl-CoA in the cytoplasm. fatty-acyl-CoA synthase (n-C18:0CoA) (EC 2.3.1.86), encoded by COBRAProtein548 [FAS1] and COBRAProtein870 [FAS2]. PMID 22345606.
- ATP + CoA + decanoate <-> AMP + decanoyl-CoA + diphosphate in the peroxisome. fatty-acid--CoA ligase (decanoate) (EC 6.2.1.3), encoded by COBRAProtein256 [FAA2].
- ATP + CoA + laurate <-> AMP + diphosphate + lauroyl-CoA in the peroxisome. fatty-acid--CoA ligase (dodecanoate) (EC 6.2.1.3), encoded by COBRAProtein256 [FAA2].
- ATP + CoA + palmitate <-> AMP + diphosphate + palmitoyl-CoA in the peroxisome. fatty-acid--CoA ligase (hexadecanoate) (EC 6.2.1.3), encoded by COBRAProtein256 [FAA2].
- ATP + CoA + octanoate <-> AMP + diphosphate + octanoyl-CoA in the peroxisome. fatty-acid--CoA ligase (octanoate) (EC 6.2.1.3), encoded by COBRAProtein256 [FAA2].
- ATP + CoA + myristate <-> AMP + diphosphate + myristoyl-CoA in the peroxisome. fatty-acid--CoA ligase (tetradecanoate) (EC 6.2.1.3), encoded by COBRAProtein256 [FAA2].
- CoA + ATP + laurate <-> lauroyl-CoA + AMP + diphosphate in the endoplasmic reticulum membrane. fatty-acid--CoA ligase (dodecanoate), ER membrane (EC 6.2.1.3), encoded by COBRAProtein829 [FAA1]. PMID 22345606.
- CoA + ATP + myristate <-> myristoyl-CoA + AMP + diphosphate in the endoplasmic reticulum membrane. fatty-acid--CoA ligase (tetradecanoate), ER membrane (EC 6.2.1.3), encoded by COBRAProtein698 [FAA4] or COBRAProtein829 [FAA1]. PMID 22345606.
- CoA + ATP + palmitate <-> palmitoyl-CoA + AMP + diphosphate in the endoplasmic reticulum membrane. fatty-acid--CoA ligase (hexadecanoate), ER membrane (EC 6.2.1.3), encoded by COBRAProtein698 [FAA4] or COBRAProtein829 [FAA1]. PMID 22345606.
- CoA + ATP + palmitoleate <-> palmitoleoyl-CoA(4-) + AMP + diphosphate in the endoplasmic reticulum membrane. fatty-acid--CoA ligase (hexadecenoate), ER membrane (EC 6.2.1.3), encoded by COBRAProtein698 [FAA4] or COBRAProtein829 [FAA1]. PMID 22345606.
- CoA + ATP + stearate <-> stearoyl-CoA + AMP + diphosphate in the endoplasmic reticulum membrane. fatty-acid--CoA ligase (octadecanoate), ER membrane (EC 6.2.1.3), encoded by COBRAProtein698 [FAA4] or COBRAProtein829 [FAA1]. PMID 22345606.
- CoA + ATP + oleate <-> oleoyl-CoA + AMP + diphosphate in the endoplasmic reticulum membrane. fatty-acid--CoA ligase (octadecenoate), ER membrane (EC 6.2.1.3), encoded by COBRAProtein698 [FAA4] or COBRAProtein829 [FAA1]. PMID 22345606.
- CoA + ATP + laurate <-> diphosphate + AMP + lauroyl-CoA in the lipid particle. fatty-acid--CoA ligase (dodecanoate), lipid particle (EC 6.2.1.3), encoded by COBRAProtein829 [FAA1]. PMID 22345606.
- CoA + ATP + myristate <-> diphosphate + AMP + myristoyl-CoA in the lipid particle. fatty-acid--CoA ligase (tetradecanoate), lipid particle (EC 6.2.1.3), encoded by COBRAProtein698 [FAA4] or COBRAProtein829 [FAA1]. PMID 22345606.
- CoA + ATP + palmitate <-> diphosphate + AMP + palmitoyl-CoA in the lipid particle. fatty-acid--CoA ligase (hexadecanoate), lipid particle (EC 6.2.1.3), encoded by COBRAProtein698 [FAA4] or COBRAProtein829 [FAA1]. PMID 22345606.
- CoA + ATP + palmitoleate <-> diphosphate + AMP + palmitoleoyl-CoA(4-) in the lipid particle. fatty-acid--CoA ligase (hexadecenoate), lipid particle (EC 6.2.1.3), encoded by COBRAProtein698 [FAA4] or COBRAProtein829 [FAA1]. PMID 22345606.
- CoA + ATP + stearate <-> diphosphate + AMP + stearoyl-CoA in the lipid particle. fatty-acid--CoA ligase (octadecanoate), lipid particle (EC 6.2.1.3), encoded by COBRAProtein698 [FAA4] or COBRAProtein829 [FAA1]. PMID 22345606.
- CoA + ATP + oleate <-> diphosphate + AMP + oleoyl-CoA in the lipid particle. fatty-acid--CoA ligase (octadecenoate), lipid particle (EC 6.2.1.3), encoded by COBRAProtein698 [FAA4] or COBRAProtein829 [FAA1]. PMID 22345606.
- ATP + CoA + palmitoleate <-> AMP + diphosphate + palmitoleoyl-CoA(4-) in the peroxisome. fatty-acid--CoA ligase (hexadecenoate), peroxisome (EC 6.2.1.3), encoded by COBRAProtein256 [FAA2]. PMID 22345606.
- ATP + CoA + stearate <-> AMP + diphosphate + stearoyl-CoA in the peroxisome. fatty-acid--CoA ligase (octadecanoate), peroxisome (EC 6.2.1.3), encoded by COBRAProtein256 [FAA2]. PMID 22345606.
- ATP + CoA + oleate <-> AMP + diphosphate + oleoyl-CoA in the peroxisome. fatty-acid--CoA ligase (octadecenoate), peroxisome (EC 6.2.1.3), encoded by COBRAProtein256 [FAA2]. PMID 22345606.
- ATP + CoA + arachidate <-> AMP + diphosphate + icosanoyl-CoA in the cell envelope. fatty-acid--CoA ligase (arachidate), cell envelope (EC 6.2.1.3), encoded by COBRAProtein431 [FAA3]. PMID 22345606.
- ATP + CoA + behenate <-> AMP + diphosphate + docosanoyl-CoA in the cell envelope. fatty-acid--CoA ligase (behenate), cell envelope (EC 6.2.1.3), encoded by COBRAProtein431 [FAA3]. PMID 22345606.
- ATP + CoA + lignoceric acid <-> AMP + diphosphate + tetracosanoyl-CoA in the cell envelope. fatty-acid--CoA ligase (lignoceric acid), cell envelope (EC 6.2.1.3), encoded by COBRAProtein431 [FAA3]. PMID 22345606.
- ATP + CoA + cerotic acid <-> AMP + diphosphate + hexacosanoyl-CoA in the cell envelope. fatty-acid--CoA ligase (cerotic acid), cell envelope (EC 6.2.1.3), encoded by COBRAProtein431 [FAA3]. PMID 22345606.

Subsystem: Fatty acid biosynthesis